Terpenoid backbone biosynthesis in Alistipes onderdonkii
Subsystem of 328813.0 (lanl/friendlyNets), a genome-scale metabolic model of Alistipes onderdonkii. It holds 15 reactions and 7 genes.
The model file names no subsystems; reactions are grouped by the subsystem or pathway that their identifiers have in BiGG, VMH, KEGG or MetaCyc, so a group may be only a fragment of its pathway.

1. 1-Deoxy-D-xylulose-5-phosphate isomeroreductase, EC 1.1.1.267
   2-C-methyl-D-erythritol4-phosphate + NADP <=> NADPH + H+ + 1-deoxy-D-xylulose5-phosphate  (cytosol)
   Genes: WP_130065177.1

2. CTP: 2-C-Methyl-D-erythritol 4-phosphate cytidylyltransferase, EC 2.7.7.60
   CTP + 2-C-methyl-D-erythritol4-phosphate => PPi + 4--cytidine5-diphospho-2-C-methyl-D-erythritol  (cytosol)
   Genes: WP_055204358.1

3. ATP:4-(Cytidine 5'-diphospho)-2-C-methyl-D-erythritol 2-phosphotransferase, EC 2.7.1.148
   4--cytidine5-diphospho-2-C-methyl-D-erythritol + ATP => ADP + H+ + 2-phospho-4--cytidine5-diphospho-2-C-methyl-D-erythritol  (cytosol)
   Genes: WP_055204336.1

4. 2-Phospho-4-(cytidine 5'-diphospho)-2-C-methyl-D-erythritol CMP-lyase (cyclizing), EC 4.6.1.12
   2-phospho-4--cytidine5-diphospho-2-C-methyl-D-erythritol <=> 2-C-methyl-D-erythritol2-4-cyclodiphosphate + CMP  (cytosol)
   Genes: WP_055203333.1

5. (E)-4-hydroxy-3-methylbut-2-en-1-yl-diphosphate:oxidized ferredoxinoxidoreductase (hydrating), EC 1.17.7.1
   2 H+ + 2-C-methyl-D-erythritol2-4-cyclodiphosphate + 2 Reducedferredoxin => H2O + 1-Hydroxy-2-methyl-2-butenyl 4-diphosphate + 2 Oxidizedferredoxin  (cytosol)

6. 1-hydroxy-2-methyl-2-(E)-butenyl 4-diphosphate reductase (dmpp), EC 1.17.1.2
   1-Hydroxy-2-methyl-2-butenyl 4-diphosphate + NADH + H+ => H2O + NAD + DMAPP  (cytosol)
   Genes: WP_022332644.1

7. Isopentenyl-diphosphate delta3-delta2-isomerase, EC 5.3.3.2
   Isopentenyldiphosphate <=> DMAPP  (cytosol)
   Genes: WP_022331931.1

8. Dimethylallyl-diphosphate:isopentenyl-diphosphate, EC 2.5.1.1
   Isopentenyldiphosphate + DMAPP => Geranyldiphosphate + PPi + H+  (cytosol)

9. Geranyl-diphosphate:isopentenyl-diphosphate geranyltrans-transferase, EC 2.5.1.10
   Isopentenyldiphosphate + Geranyldiphosphate => PPi + H+ + Farnesyldiphosphate  (cytosol)

10. trans,trans-Farnesyl-diphosphate:isopentenyl-diphosphate farnesyltranstransferase, EC 2.5.1.29
   Isopentenyldiphosphate + Farnesyldiphosphate => Geranylgeranyl diphosphate + PPi + H+  (cytosol)
   Genes: WP_018696293.1

11. (2E,6E)-farnesyl-diphosphate:isopentenyl-diphosphate farnesyltranstransferase (adding 4 isopentenyl units), EC 2.5.1.30
   4 Isopentenyldiphosphate + Farnesyldiphosphate => 4 PPi + 4 H+ + all-trans-Heptaprenyl diphosphate  (cytosol)

12. isopentenyl-diphosphate:NAD(P)+ oxidoreductase, EC 1.17.1.2
   NADPH + H+ + 1-Hydroxy-2-methyl-2-butenyl 4-diphosphate => H2O + NADP + Isopentenyldiphosphate  (cytosol)
   Genes: WP_022332644.1

13. (2E,6E)-farnesyl-diphosphate:isopentenyl-diphosphate cistransferase (adding 8 isopentenyl units), EC 2.5.1.31
   7 Isopentenyldiphosphate + trans,trans,cis-Geranylgeranyl diphosphate => 7 PPi + 7 H+ + Bactoprenyl diphosphate  (cytosol)

14. S-Adenosyl-L-methionine:protein-C-terminal-S-farnesyl-L-cysteine O-methyltransferase, EC 2.1.1.100
   Protein C-terminal S-farnesyl-L-cysteine methyl ester + S-Adenosyl-homocysteine => Protein C-terminal S-farnesyl-L-cysteine + S-Adenosyl-L-methionine  (cytosol)

15. prenylcycteine methylesterase, EC 3.1.1.-
   H+ + Methanol + Protein C-terminal S-farnesyl-L-cysteine => H2O + Protein C-terminal S-farnesyl-L-cysteine methyl ester  (cytosol)

Genes: WP_018696293.1, WP_130065177.1, WP_022331931.1, WP_055203333.1, WP_055204336.1, WP_022332644.1, WP_055204358.1